Pathway: Bacterial secretion system - Rhodococcus sp. PAMC28707
KEGG pathway rhpc03070
Organism: Rhodococcus sp. PAMC28707 (Prokaryotes > Bacteria > Actinomycetota > Rhodococcus)
Genes are placed on KEGG's reference pathway by orthology. The organism may not use every step.
Only part of this genome's gene assignments is listed here.
Class: Environmental Information Processing > Membrane transport

Gram-negative bacteria secrete a wide range of proteins whose functions include biogenesis of organelles, such as pilli and flagella, nutrient acquisition, virulence, and efflux of drugs and other toxins. Six distinct secretion systems have been shown to mediate protein export through the inner and outer membranes of Gram-negative bacteria. These pathways are highly conserved throughout the Gram-negative bacterial species. In Gram-positive bacteria, secreted proteins are commonly translocated across the single membrane by the Sec pathway or the two-arginine (Tat) pathway.

Genes
secG (E5720_00595): preprotein translocase subunit SecG [K03075]
secY (E5720_04100): preprotein translocase subunit SecY [K03076]
